Purine synthesis in Myroides odoratimimus CCUG 12901
Subsystem of AGORA2 Myroides odoratimimus CCUG 12901, a genome-scale metabolic model of Myroides odoratimimus CCUG 12901, version 2.01. It holds 11 reactions and 11 genes.
Reactions are grouped by the subsystem they have in other AGORA2 strains.

1. adenylsuccinate lyase, EC 4.3.2.2
   N6-(1,2-Dicarboxyethyl)-AMP <=> AMP + Fumarate  (cytoplasm)
   Genes: HMPREF9714_RS04400

2. adenylosuccinate lyase, EC 4.3.2.2
   (S)-2-[5-Amino-1-(5-phospho-D-ribosyl)imidazole-4-carboxamido]succinate <=> 5-Amino-1-(5-Phospho-D-ribosyl)imidazole-4-carboxamide + Fumarate  (cytoplasm)
   Genes: HMPREF9714_RS04400

3. Phosphoribosylaminoimidazolecarboxamide Formyltransferase, EC 2.1.2.3
   10-Formyltetrahydrofolate + 5-Amino-1-(5-Phospho-D-ribosyl)imidazole-4-carboxamide <=> 5-Formamido-1-(5-phospho-D-ribosyl)imidazole-4-carboxamide + 5,6,7,8-Tetrahydrofolate  (cytoplasm)
   Genes: HMPREF9714_RS03685 and HMPREF9714_RS03685

4. IMP Cyclohydrolase, EC 2.1.2.3, 3.5.4.10
   H2O + IMP <=> 5-Formamido-1-(5-phospho-D-ribosyl)imidazole-4-carboxamide  (cytoplasm)
   Genes: HMPREF9714_RS03685 and HMPREF9714_RS03685

5. Glutamine Phosphoribosyldiphosphate Amidotransferase, EC 2.4.2.14
   L-glutamine + H2O + 5-Phospho-alpha-D-ribose 1-diphosphate => L-glutamate + Diphosphate + 5-Phospho-beta-D-ribosylamine  (cytoplasm)
   Genes: HMPREF9714_RS17860

6. phosphoribosylglycinamide synthetase, EC 6.3.4.13
   ATP + Glycine + 5-Phospho-beta-D-ribosylamine => ADP + N1-(5-Phospho-D-ribosyl)glycinamide + H+ + phosphate  (cytoplasm)
   Genes: HMPREF9714_RS00275

7. phosphoribosylglycinamide formyltransferase, irreversible, EC 2.1.2.2
   10-Formyltetrahydrofolate + N1-(5-Phospho-D-ribosyl)glycinamide => N2-Formyl-N1-(5-phospho-D-ribosyl)glycinamide + H+ + 5,6,7,8-Tetrahydrofolate  (cytoplasm)
   Genes: HMPREF9714_RS17825

8. Phosphoribosylformylglycinamidine Synthase, EC 6.3.5.3
   ATP + N2-Formyl-N1-(5-phospho-D-ribosyl)glycinamide + L-glutamine + H2O => ADP + 2-(Formamido)-N1-(5-phospho-D-ribosyl)acetamidine + L-glutamate + H+ + phosphate  (cytoplasm)
   Genes: HMPREF9714_RS13480 and HMPREF9714_RS13480 and unknown gene

9. phosphoribosylaminoimidazole synthase, EC 6.3.3.1
   ATP + 2-(Formamido)-N1-(5-phospho-D-ribosyl)acetamidine => ADP + 5-amino-1-(5-phospho-D-ribosyl)imidazole + 2 H+ + phosphate  (cytoplasm)
   Genes: HMPREF9714_RS08060

10. Phosphoribosylaminoimidazole carboxylase, EC 4.1.1.21
   5-amino-1-(5-phospho-D-ribosyl)imidazole + ATP + Bicarbonate => 5-amino-1-(5-phospho-D-ribosyl)imidazole-4-carboxylate + ADP + H+ + phosphate  (cytoplasm)
   Genes: HMPREF9714_RS15685 and HMPREF9714_RS15690

11. phosphoribosylaminoimidazolesuccinocarboxamide synthase, EC 6.3.2.6
   5-amino-1-(5-phospho-D-ribosyl)imidazole-4-carboxylate + L-aspartate + ATP => (S)-2-[5-Amino-1-(5-phospho-D-ribosyl)imidazole-4-carboxamido]succinate + ADP + H+ + phosphate  (cytoplasm)
   Genes: HMPREF9714_RS06505 or HMPREF9714_RS08765

Genes: HMPREF9714_RS04400, HMPREF9714_RS03685, HMPREF9714_RS15685, HMPREF9714_RS15690, HMPREF9714_RS17825, HMPREF9714_RS17860, HMPREF9714_RS00275, HMPREF9714_RS08060, HMPREF9714_RS06505, HMPREF9714_RS08765, HMPREF9714_RS13480